Cardiolipin Biosynthesis CL(a-13:0/17:0/a-17:0/a-25:0) (SMP0664828)

Organism: Rattus norvegicus
Category: Metabolite Pathway / Metabolic
Propagated by homology from SMP0224318

Description
Cardiolipin (CL) is an important component of the inner mitochondrial membrane where it constitutes about 20% of the total lipid composition. It is essential for the optimal function of numerous enzymes that are involved in mitochondrial energy metabolism (Wikipedia). Cardiolipin biosynthesis occurs mainly in the mitochondria, but there also exists an alternative synthesis route for CDP-diacylglycerol that takes place in the endoplasmic reticulum. This second route may supplement this pathway. All membrane-localized enzymes are coloured dark green in the image. First, dihydroxyacetone phosphate (or glycerone phosphate) from glycolysis is used by the cytosolic enzyme glycerol-3-phosphate dehydrogenase [NAD(+)] to synthesize sn-glycerol 3-phosphate. Second, the mitochondrial outer membrane enzyme glycerol-3-phosphate acyltransferase esterifies an acyl-group to the sn-1 position of sn-glycerol 3-phosphate to form 1-acyl-sn-glycerol 3-phosphate (lysophosphatidic acid or LPA). Third, the enzyme 1-acyl-sn-glycerol-3-phosphate acyltransferase converts LPA into phosphatidic acid (PA or 1,2-diacyl-sn-glycerol 3-phosphate) by esterifying an acyl-group to the sn-2 position of the glycerol backbone. PA is then transferred to the inner mitochondrial membrane to continue cardiolipin synthesis. Fourth, magnesium-dependent phosphatidate cytidylyltransferase catalyzes the conversion of PA into CDP-diacylglycerol. Fifth, CDP-diacylglycerol--glycerol-3-phosphate 3-phosphatidyltransferase synthesizes phosphatidylglycerophosphate (PGP). Sixth, phosphatidylglycerophosphatase and protein-tyrosine phosphatase dephosphorylates PGP to form phosphatidylglycerol (PG). Last, cardiolipin synthase catalyzes the synthesis of cardiolipin by transferring a phosphatidyl group from a second CDP-diacylglycerol to PG. It requires a divalent metal cation cofactor.

References
PMID 15057822, PMID 22673903, PMID 15489334, PMID 15632090